Benzoate degradation in [Eubacterium] sp. CAG:192 (metagenomic species pangenome msp_0551)
Subsystem of Gut microbiome atlas model msp_0551, a genome-scale metabolic model of [Eubacterium] sp. CAG:192 (metagenomic species pangenome msp_0551). It holds 8 reactions.
The model file names no subsystems; reactions are grouped by the subsystem or pathway that their identifiers have in BiGG, VMH, KEGG or MetaCyc, so a group may be only a fragment of its pathway.

- NADPH + O2 + H+ + 4-Hydroxybenzoate -> H2O + NADP + Protocatechuate in the cytosol. 4-hydroxybenzoate,NADH:oxygen oxidoreductase (3-hydroxylating) (EC 1.14.13.2, 1.14.13.33), no gene assigned.
- O2 + Protocatechuate -> 2 H+ + 3-Carboxy-cis,cis-muconate in the cytosol. Protocatechuate:oxygen 3,4-oxidoreductase (decyclizing) (EC 1.13.11.3), no gene assigned.
- 4-Carboxymuconolactone <-> H+ + 3-Carboxy-cis,cis-muconate in the cytosol. 2-Carboxy-2,5-dihydro-5-oxofuran-2-acetate lyase (decyclizing) (EC 5.5.1.2), no gene assigned.
- NADPH + H+ + Acetoacetyl-CoA -> NADP + (S)-3-Hydroxybutyryl-CoA in the cytosol. (S)-3-Hydroxybutanoyl-CoA:NADP+ oxidoreductase (EC 1.1.1.157), no gene assigned.
- H2O + 2-Hydroxymuconic semialdehyde -> Formate + H+ + Oxopent-4-enoate in the cytosol. 2-hydroxymuconic semi-aldehyde (EC 3.7.1.9), no gene assigned.
- H+ + 4-Carboxymuconolactone <-> CO2 + 3-oxoadipate-enol-lactone in the cytosol. 4-Carboxymuconolactone carboxy-lyase (EC 4.1.1.44), no gene assigned.
- H2O + 3-oxoadipate-enol-lactone -> H+ + 3-Oxoadipate in the cytosol. 4-Carboxymethylbut-3-en-4-olide enol-lactonohydrolase (EC 3.1.1.24), no gene assigned.
- Succinyl-CoA + 3-Oxoadipate <-> Succinate + 3-Oxoadipyl-CoA in the cytosol. Succinyl-CoA:3-oxoadipate CoA-transferase (EC 2.8.3.6), no gene assigned.